Path2Models BMID000000140239: Pyruvate metabolism
Organism: Pseudomonas fluorescens (strain Pf-5 / ATCC BAA-477)
34 reactions and 71 genes.
The model assigns no subsystems; reactions are grouped by the KEGG pathway of their KEGG reaction, so a group may be only a fragment of its pathway. Arrows are two-way because the pipeline did not curate directions.

1. Acetyl-CoA:acetyl-CoA C-acetyltransferase (MNXR341_i), EC 2.3.1.16, 2.3.1.9
   CoA + acetoacetyl-CoA(4-) ⇌ 2 acetyl-CoA(4-)  (intracellular)
   Genes: PFL_0706 or PFL_1478 or PFL_1835 or PFL_2321 or PFL_2942 or PFL_3066 or PFL_3644 or PFL_4330 or PFL_5283
   KEGG R00238

2. acetyl-CoA:enzyme N6-(dihydrolipoyl)lysine S-acetyltransferase (MNXR15075_i), EC 2.3.1.12
   dihydrolipoylprotein + acetyl-CoA(4-) ⇌ CoA + [Dihydrolipoyllysine-residue acetyltransferase] S-acetyldihydrolipoyllysine  (intracellular)
   Genes: PFL_0508 or PFL_2172 or PFL_0268 or PFL_0509 or PFL_1720 or PFL_2170 or PFL_2171 or PFL_2531 or PFL_3975 or PFL_3977
   KEGG R02569

3. R03270 (MNXR59470_i), EC 1.2.4.1
   H(+) + [Dihydrolipoyllysine-residue acetyltransferase] S-acetyldihydrolipoyllysine + Thiamine diphosphate ⇌ 2-Hydroxyethyl-ThPP + Enzyme N6-(lipoyl)lysine  (intracellular)
   Genes: PFL_0509 or PFL_2170 or PFL_2171 or PFL_3975 or PFL_3977 or PFL_0268 or PFL_0508 or PFL_1720 or PFL_2172 or PFL_2531
   KEGG R03270

4. pyruvate:thiamin diphosphate acetaldehydetransferase (decarboxylating) (MNXR59103_i), EC 1.2.4.1, 2.2.1.6, 4.1.1.1
   H(+) + H(+) + pyruvate + Thiamine diphosphate ⇌ CO(2) + 2-Hydroxyethyl-ThPP  (intracellular)
   Genes: PFL_0509 or PFL_2170 or PFL_2171 or PFL_3975 or PFL_3977 or PFL_4812 or PFL_5018 or PFL_5097 or PFL_5254 or PFL_5255 or PFL_0268 or PFL_0508 or PFL_1720 or PFL_2172 or PFL_2531
   KEGG R00014

5. ATP:oxaloacetate carboxy-lyase (transphosphorylating;phosphoenolpyruvate-forming) (MNXR4383_i), EC 4.1.1.49
   CO(2) + ADP + phosphoenolpyruvate ⇌ ATP + oxaloacetate  (intracellular)
   Genes: PFL_0284 or PFL_1147
   KEGG R00341

6. Pyruvate:carbon-dioxide ligase (ADP-forming) (MNXR4112_i), EC 6.4.1.1
   pyruvate + ATP + bicarbonate ⇌ H(+) + oxaloacetate + ADP + phosphate  (intracellular)
   Genes: PFL_6157 or PFL_6158
   KEGG R00344

7. phosphate:oxaloacetate carboxy-lyase (adding phosphate;phosphoenolpyruvate-forming) (MNXR4381_i), EC 4.1.1.31
   H(+) + oxaloacetate + phosphate ⇌ CO(2) + H2O + phosphoenolpyruvate  (intracellular)
   Genes: PFL_1147 or PFL_0284
   KEGG R00345

8. pyruvate:ubiquinone oxidoreductase (MNXR35807_i), EC 1.2.5.1
   H2O + pyruvate + Ubiquinone ⇌ CO(2) + acetate + Ubiquinol  (intracellular)
   Genes: PFL_3603
   KEGG R03145

9. Acetaldehyde:NAD+ oxidoreductase (MNXR657_i), EC 1.17.1.4, 1.2.1.18, 1.2.1.19, 1.2.1.21, 1.2.1.22, 1.2.1.24, 1.2.1.28, 1.2.1.3, 1.2.1.31, 1.2.1.32, 1.2.1.36, 1.2.1.39, 1.2.1.41, 1.2.1.46, 1.2.1.47, 1.2.1.48, 1.2.1.5, 1.2.1.69, 1.2.1.8, 1.5.1.12
   H2O + acetaldehyde + NAD(+) ⇌ 2 H(+) + NADH(2-) + acetate  (intracellular)
   Genes: PFL_0596 or PFL_0801 or PFL_2222 or PFL_3475 or PFL_3648 or PFL_5469
   KEGG R00710

10. Acetyl-CoA hydrolase (MNXR429_i), EC 3.1.2.1
   H2O + acetyl-CoA(4-) ⇌ H(+) + CoA + acetate  (intracellular)
   Genes: PFL_0112
   KEGG R00227

11. ATP:acetate adenylyltransferase (MNXR56306_i), EC 6.2.1.1
   H(+) + acetate + ATP ⇌ diphosphate(3-) + acetyl AMP  (intracellular)
   Genes: PFL_3068 or PFL_4522 or PFL_5281
   KEGG R00316

12. acetyl adenylate:CoA acetyltransferase (MNXR56276_i), EC 6.2.1.1
   H(+) + AMP + acetyl-CoA(4-) ⇌ CoA + acetyl AMP  (intracellular)
   Genes: PFL_3068 or PFL_4522 or PFL_5281
   KEGG R00236

13. Acetaldehyde:NADP+ oxidoreductase (MNXR658_i), EC 1.2.1.3, 1.2.1.4, 1.2.1.5
   H2O + NADP(+) + acetaldehyde ⇌ 2 H(+) + acetate + NADPH  (intracellular)
   Genes: PFL_0596 or PFL_0801 or PFL_2222 or PFL_3475 or PFL_3648 or PFL_5469
   KEGG R00711

14. Acetate:CoA ligase (ADP-forming) (MNXR9724_i), EC 6.2.1.13
   CoA + acetate + ATP ⇌ acetyl-CoA(4-) + ADP + phosphate  (intracellular)
   Genes: PFL_3068 or PFL_4522 or PFL_5281
   KEGG R00229

15. Acetyl-CoA:carbon-dioxide ligase (ADP-forming) (MNXR358_i), EC 6.4.1.2
   H(+) + malonyl-CoA(5-) + ADP + phosphate ⇌ acetyl-CoA(4-) + ATP + bicarbonate  (intracellular)
   Genes: PFL_0671 or PFL_0672 or PFL_1192 or PFL_2073 or PFL_4549
   KEGG R00742

16. acetyl-CoA:3-methyl-2-oxobutanoate C-acetyltransferase (thioester-hydrolysing, carboxymethyl-forming) (MNXR3135_i), EC 2.3.3.13, 4.1.3.12
   H2O + acetyl-CoA(4-) + 3-methyl-2-oxobutanoate ⇌ H(+) + CoA + (2S)-2-isopropylmalate(2-)  (intracellular)
   Genes: PFL_4123 or PFL_4946
   KEGG R01213

17. acetyl-CoA:phosphate acetyltransferase (MNXR4502_i), EC 2.3.1.8
   CoA + acetyl phosphate(2-) ⇌ acetyl-CoA(4-) + phosphate  (intracellular)
   Genes: PFL_0938
   KEGG R00230

18. acetyl-CoA:glyoxylate C-acetyltransferase (thioester-hydrolysing, carboxymethyl-forming) (MNXR3388_i), EC 2.3.3.9, 4.1.3.2
   H2O + acetyl-CoA(4-) + glyoxylate ⇌ H(+) + CoA + (S)-malate  (intracellular)
   Genes: PFL_5700
   KEGG R00472

19. (S)-malate hydro-lyase (fumarate-forming) (MNXR2338_i), EC 4.2.1.2
   H2O + fumarate(2-) ⇌ (S)-malate  (intracellular)
   Genes: PFL_0907 or PFL_2140 or PFL_4328 or PFL_4801
   KEGG R01082

20. (S)-Malate:(acceptor) oxidoreductase (MNXR59231_i), EC 1.1.5.4, 1.1.99.16
   H(+) + FAD + (S)-malate ⇌ H(+) + FADH2 + oxaloacetate  (intracellular)
   Genes: PFL_2427 or PFL_5134
   KEGG R01257

21. GTP:oxaloacetate carboxy-lyase (adding GTP;phosphoenolpyruvate-forming) (MNXR55831_i), EC 4.1.1.32
   H(+) + oxaloacetate + GTP ⇌ CO(2) + GDP(2-) + phosphoenolpyruvate  (intracellular)
   Genes: PFL_0284 or PFL_1147
   KEGG R00431

22. pyruvate:ferredoxin 2-oxidoreductase (CoA-acetylating) (MNXR56605_i), EC 1.2.7.-, 1.2.7.1
   H(+) + CO(2) + reduced ferredoxin + acetyl-CoA(4-) ⇌ CoA + oxidized ferredoxin + pyruvate  (intracellular)
   Genes: PFL_0268 or PFL_0508 or PFL_0509 or PFL_1720 or PFL_2170 or PFL_2171 or PFL_2172 or PFL_2531 or PFL_3975 or PFL_3977
   KEGG R01196

23. ATP:pyruvate 2-O-phosphotransferase (MNXR4545_i), EC 2.7.1.40
   pyruvate + ATP ⇌ H(+) + ADP + phosphoenolpyruvate  (intracellular)
   Genes: PFL_1697 or PFL_4797 or PFL_4958 or PFL_1869
   KEGG R00200

24. ATP:pyruvate,water phosphotransferase (MNXR4414_i), EC 2.7.9.2
   H2O + pyruvate + ATP ⇌ 2 H(+) + AMP + phosphoenolpyruvate + phosphate  (intracellular)
   Genes: PFL_1869 or PFL_1697 or PFL_4797
   KEGG R00199

25. NTP:pyruvate O2-phosphotransferase (MNXR15015_i), EC 2.7.1.40
   pyruvate + ribonucleoside triphosphate ⇌ ribonucleoside diphosphate + phosphoenolpyruvate  (intracellular)
   Genes: PFL_1697 or PFL_4797 or PFL_1869
   KEGG R02320

26. ITP:oxaloacetate carboxy-lyase (adding ITP; phosphoenolpyruvate-forming) (MNXR57656_i), EC 4.1.1.32, 4.1.1.49
   H(+) + CO(2) + phosphoenolpyruvate + IDP ⇌ ITP(3-) + oxaloacetate  (intracellular)
   Genes: PFL_0284 or PFL_1147
   KEGG R00726

27. oxaloacetate carboxy-lyase (pyruvate-forming) (MNXR3932_i), EC 1.1.1.38, 1.1.1.40, 4.1.1.-, 4.1.1.3
   H(+) + oxaloacetate ⇌ CO(2) + pyruvate  (intracellular)
   Genes: PFL_6157 or PFL_6158
   KEGG R00217, R00219

28. (R)-Lactate:NAD+ oxidoreductase (MNXR3212_i), EC 1.1.1.28
   H(+) + NADH(2-) + pyruvate ⇌ (R)-lactate + NAD(+)  (intracellular)
   Genes: PFL_4452
   KEGG R00704

29. (R)-Lactate:ferricytochrome-c 2-oxidoreductase (MNXR1397_i), EC 1.1.2.4
   2 H(+) + pyruvate + 2 ferrocytochrome c ⇌ 2 ferricytochrome c + (R)-lactate  (intracellular)
   Genes: PFL_3836
   KEGG R00197

30. (R)-S-Lactoylglutathione hydrolase (MNXR2772_i), EC 3.1.2.6
   H(+) + (R)-lactate + glutathione ⇌ (R)-S-lactoylglutathionate(1-) + H2O  (intracellular)
   Genes: PFL_3299
   KEGG R01736

31. (R)-S-Lactoylglutathione methylglyoxal-lyase (isomerizing) (MNXR3231_i), EC 4.4.1.5
   methylglyoxal + glutathione ⇌ (R)-S-lactoylglutathionate(1-)  (intracellular)
   Genes: PFL_3393
   KEGG R02530

32. enzyme N6-(dihydrolipoyl)lysine:NAD+ oxidoreductase (MNXR60456_i), EC 1.8.1.4
   H(+) + NADH(2-) + Enzyme N6-(lipoyl)lysine ⇌ dihydrolipoylprotein + NAD(+)  (intracellular)
   Genes: PFL_0268 or PFL_1720 or PFL_2531 or PFL_1718 or PFL_1719 or PFL_2532 or PFL_2533 or PFL_2534 or PFL_0508 or PFL_0509 or PFL_2170 or PFL_2171 or PFL_2172 or PFL_3975 or PFL_3977
   KEGG R07618

33. Acetyl-CoA:formate C-acetyltransferase (MNXR4175_i), EC 1.97.1.4, 2.3.1.54
   CoA + pyruvate ⇌ acetyl-CoA(4-) + formate  (intracellular)
   Genes: PFL_0268 or PFL_0508 or PFL_0509 or PFL_1720 or PFL_2170 or PFL_2171 or PFL_2172 or PFL_2531 or PFL_3975 or PFL_3977
   KEGG R00212

34. Succinate:ubiquinone oxidoreductase (MNXR35686_i), EC 1.3.5.1
   succinate(2-) + Ubiquinone ⇌ Ubiquinol + fumarate(2-)  (intracellular)
   Genes: PFL_1714 or PFL_1715 or PFL_1716 or PFL_1717
   KEGG R02164

Genes: PFL_0596, PFL_0801, PFL_2222, PFL_3475, PFL_3648, PFL_5469, PFL_0509, PFL_2170, PFL_2171, PFL_3975, PFL_3977, PFL_4812, PFL_5018, PFL_5097, PFL_5254, PFL_5255, PFL_0268, PFL_0508, PFL_1720, PFL_2172, PFL_2531, PFL_1697, PFL_4797, PFL_4958, PFL_1869, PFL_1718, PFL_1719, PFL_2532, PFL_2533, PFL_2534, PFL_0284, PFL_1147, PFL_0907, PFL_2140, PFL_4328, PFL_4801, PFL_6157, PFL_6158, PFL_0706, PFL_1478, PFL_1835, PFL_2321, PFL_2942, PFL_3066, PFL_3644, PFL_4330, PFL_5283, PFL_0671, PFL_0672, PFL_1192, PFL_2073, PFL_4549, PFL_4123, PFL_4946, PFL_0938, PFL_3393, PFL_4452, PFL_3836, PFL_3299, PFL_2427, PFL_5134, PFL_5700, PFL_3603, PFL_3068, PFL_4522, PFL_5281, PFL_0112, PFL_1714, PFL_1715, PFL_1716, PFL_1717